# Integrated stress response (ISR) signaling pathway - Listeria monocytogenes La111 (serotype 1/2a)
KEGG pathway lmoe04156
Organism: Listeria monocytogenes La111 (serotype 1/2a) (Prokaryotes > Bacteria > Bacilli > Listeria)
Genes are placed on KEGG's reference pathway by orthology. The organism may not use every step.
Class: Cellular Processes > Cell growth and death

## Genes
* BN418_1731: molecular chaperone DnaK [K04043]
* BN418_2486: 60 kDa chaperonin [K04077; EC 5.6.1.7]
* BN418_1145: molecular chaperone HtpG [K04079]
* BN418_2000: tRNA-Met [K14230]
* BN418_2002: tRNA-Met [K14230]
* BN418_2003: tRNA-Met [K14230]
* BN418_2801: tRNA-Met [K14230]
